One subsystem of bin_084 (David-Lee86/min-com-choc), a genome-scale metabolic model of an organism or community that the file does not name: 6 reactions and 2 genes.

- L-threonine => (2Z)-2-aminobut-2-enoate + H2O + H+ in the cytosol. RXN-15122, no gene assigned.
- (2Z)-2-aminobut-2-enoate => 2-iminobutanoate in the cytosol. RXN-15121, no gene assigned.
- 2-iminobutanoate + H2O + H+ => 2-oxobutanoate + ammonium in the cytosol. RXN-15123, encoded by bin_084_contig3_49536_49922_-.
- 2-oxobutanoate + CoA => propanoyl-CoA + formate in the cytosol. Acetyl-CoA:formate C-acetyltransferase, no gene assigned.
- propanoyl-CoA + phosphate => propanoyl phosphate + CoA in the cytosol. acetyl-CoA:phosphate acetyltransferase, no gene assigned.
- propanoate + ATP <=> propanoyl phosphate + ADP in the cytosol. acetate kinase, encoded by bin_084_contig3_254172_255350_+.

Subsystem: L-threonine degradation I